Cardiolipin Biosynthesis CL(18:2(9Z,12Z)/18:4(6Z,9Z,12Z,15Z)/14:0/18:0) (SMP0217773)

Organism: Homo sapiens
Category: Metabolite Pathway / Metabolic

Summary
Cardiolipin (CL) is an important component of the inner mitochondrial membrane where it constitutes about 20% of the total lipid composition. It is essential for the optimal function of numerous enzymes that are involved in mitochondrial energy metabolism (Wikipedia). Cardiolipin biosynthesis occurs mainly in the mitochondria, but there also exists an alternative synthesis route for CDP-diacylglycerol that takes place in the endoplasmic reticulum. This second route may supplement this pathway. All membrane-localized enzymes are coloured dark green in the image. First, dihydroxyacetone phosphate (or glycerone phosphate) from glycolysis is used by the cytosolic enzyme glycerol-3-phosphate dehydrogenase [NAD(+)] to synthesize sn-glycerol 3-phosphate. Second, the mitochondrial outer membrane enzyme glycerol-3-phosphate acyltransferase esterifies an acyl-group to the sn-1 position of sn-glycerol 3-phosphate to form 1-acyl-sn-glycerol 3-phosphate (lysophosphatidic acid or LPA). Third, the enzyme 1-acyl-sn-glycerol-3-phosphate acyltransferase converts LPA into phosphatidic acid (PA or 1,2-diacyl-sn-glycerol 3-phosphate) by esterifying an acyl-group to the sn-2 position of the glycerol backbone. PA is then transferred to the inner mitochondrial membrane to continue cardiolipin synthesis. Fourth, magnesium-dependent phosphatidate cytidylyltransferase catalyzes the conversion of PA into CDP-diacylglycerol. Fifth, CDP-diacylglycerol--glycerol-3-phosphate 3-phosphatidyltransferase synthesizes phosphatidylglycerophosphate (PGP). Sixth, phosphatidylglycerophosphatase and protein-tyrosine phosphatase dephosphorylates PGP to form phosphatidylglycerol (PG). Last, cardiolipin synthase catalyzes the synthesis of cardiolipin by transferring a phosphatidyl group from a second CDP-diacylglycerol to PG. It requires a divalent metal cation cofactor.

References
PMID 16678169, PMID 21173190, PMID 22409430, PMID 18238778, PMID 16460752, PMID 24549054, PMID 7772607, PMID 14702039, PMID 17974005